beta-alanine degradation I in an organism or community that the file does not name
Subsystem of Leptolyngbya_sp.O-77 (paromita98/RECONSTRUCTION-OF-GENOME-SCALE-METABOLIC-MODEL), a genome-scale metabolic model of an organism or community that the file does not name. It holds 3 reactions and 2 genes.

1. 3-Oxopropanoate:NAD+ oxidoreductase (decarboxylating, CoA-acetylating), EC 1.2.1.18
   NAD + CoA + 3-Oxopropanoate -> CO2 + NADH + Acetyl-CoA  (cytosol)
   Genes: NZ_AP017367_1_2937659_2939098 or NZ_AP017367_1_3377048_3378463

2. 3-Oxopropanoate:NADP+ oxidoreductase (decarboxylating, CoA-acetylating), EC 1.2.1.18
   NADP + CoA + 3-Oxopropanoate -> CO2 + NADPH + Acetyl-CoA  (cytosol)
   Genes: NZ_AP017367_1_2937659_2939098 or NZ_AP017367_1_3377048_3378463

3. 3-oxopropanoate:NADP+ oxidoreductase (CoA-malonylating), EC 1.2.1.18
   NADP + CoA + 3-Oxopropanoate <-> H+ + NADPH + Malonyl-CoA  (cytosol)
   Genes: NZ_AP017367_1_2937659_2939098 or NZ_AP017367_1_3377048_3378463

Genes: NZ_AP017367_1_2937659_2939098, NZ_AP017367_1_3377048_3378463